ansatrienin biosynthesis in an organism or community that the file does not name
Subsystem of DF (cumbof/muODE), a genome-scale metabolic model of an organism or community that the file does not name. It holds 6 reactions and 2 genes.

reaction | equation | compartment | EC | gene rule | PMID
alanine racemase | L-Alanine <-> D-Alanine | cytosol | 5.1.1.10, 5.1.1.1 | CP102279_1_1522 or CP102279_1_2165 | -
glutamine racemase | L-Glutamine <-> D-Glutamine | cytosol | 5.1.1.10, 5.1.1.1 | CP102279_1_1522 or CP102279_1_2165 | -
serine racemase | L-Serine <-> D-Serine | cytosol | 5.1.1.10, 5.1.1.1 | CP102279_1_1522 or CP102279_1_2165 | -
ornithine racemase | Ornithine <-> D-Ornithine | cytosol | 5.1.1.10, 5.1.1.1 | CP102279_1_1522 or CP102279_1_2165 | -
2-Amino-3-mercaptopropionic acid racemase | L-Cysteine <-> D-Cysteine | cytosol | 5.1.1.10, 5.1.1.1 | CP102279_1_1522 or CP102279_1_2165 | -
amino-acid racemase | L-Amino acid <-> D-Amino acid | cytosol | 5.1.1.10, 5.1.1.1 | CP102279_1_1522 or CP102279_1_2165 | -